One subsystem of Path2Models BMID000000142401, a genome-scale metabolic model of Staphylococcus pseudintermedius (strain ED99): 1 reaction and 1 gene.
The model assigns no subsystems; reactions are grouped by the KEGG pathway of their KEGG reaction, so a group may be only a fragment of its pathway. Arrows are two-way because the pipeline did not curate directions.

- 2-Hydroxy-5-methyl-cis,cis-muconate ⇌ 5-methyl-2-oxo-3-hexene-1,6-dioate in the intracellular. 2-Hydroxy-5-methyl-cis,cis-muconate 2-Oxo-5-methyl-cis-muconate isomerase (EC 5.3.2.-), encoded by SPSE_1408.

Subsystem: Xylene degradation